AGORA 1.03 Bifidobacterium animalis lactis AD011: Bile acid metabolism
Organism: Bifidobacterium animalis lactis AD011
4 reactions and 1 gene.

1. Glycochenodeoxycholate hydrolysis by bile salt hydrolase (EC 3.5.1.24) (GCDCHOLBHSe)
   glycochenodeoxycholate + Water → chenodeoxycholate + Glycine + proton  (extracellular space)
   Genes: 442563.4.peg.1443

2. Glycocholate hydrolysis by bile salt hydrolase (EC 3.5.1.24) (GCHOLBHSe)
   glycocholate + Water → Cholate + Glycine + proton  (extracellular space)
   Genes: 442563.4.peg.1443

3. Taurochenodeoxycholate hydrolysis by bile salt hydrolase (EC 3.5.1.24, EC 3.5.1.74) (TCDCHOLBHSe)
   Water + taurochenodeoxycholate → chenodeoxycholate + proton + Taurine  (extracellular space)
   Genes: 442563.4.peg.1443

4. Taurocholate hydrolysis by bile salt hydrolase (EC 3.5.1.24) (TCHOLBHSe)
   Water + taurocholate → Cholate + proton + Taurine  (extracellular space)
   Genes: 442563.4.peg.1443